One subsystem of Path2Models BMID000000142694, a genome-scale metabolic model of Synechocystis sp. PCC 6803: 10 reactions and 13 genes.
The model assigns no subsystems; reactions are grouped by the KEGG pathway of their KEGG reaction, so a group may be only a fragment of its pathway. Arrows are two-way because the pipeline did not curate directions.

1. alpha-D-Glucose 1-phosphate 1,6-phosphomutase, EC 5.4.2.10, 5.4.2.2, 5.4.2.5, 5.4.2.6, 5.4.2.8
   alpha-D-glucose 6-phosphate(2-) <=> alpha-D-glucose 1-phosphate(2-)  (intracellular)
   Genes: MYO_130890 or MetaCyc_GJOT_3110_MONOMER

2. UTP:alpha-D-glucose-1-phosphate uridylyltransferase, EC 2.7.7.9
   H(+) + diphosphate(3-) + UDP-D-glucose(2-) <=> H(+) + UTP (3-) + alpha-D-glucose 1-phosphate(2-)  (intracellular)
   Genes: MetaCyc_GJOT_2293_MONOMER

3. UTP:D-Tagatose 6-phosphate 1-phosphotransferase, EC 2.7.1.11
   2 H(+) + D-tagatose 1,6-bisphosphate + UDP <=> UTP (3-) + D-tagatofuranose 6-phosphate(2-)  (intracellular)
   Genes: MYO_12710 or MYO_128330

4. ATP:D-tagatose-6-phosphate 1-phosphotransferase, EC 2.7.1.11, 2.7.1.144, 2.7.1.145, 2.7.1.56
   H(+) + D-tagatose 1,6-bisphosphate + ADP <=> ATP + D-tagatofuranose 6-phosphate(2-)  (intracellular)
   Genes: MYO_12710 or MYO_128330

5. CTP:D-Tagatose 6-phosphate 1-phosphotransferase, EC 2.7.1.11
   2 H(+) + D-tagatose 1,6-bisphosphate + CDP <=> CTP(3-) + D-tagatofuranose 6-phosphate(2-)  (intracellular)
   Genes: MYO_12710 or MYO_128330

6. ITP:D-Tagatose 6-phosphate 1-phosphotransferase, EC 2.7.1.11
   2 H(+) + D-tagatose 1,6-bisphosphate + IDP <=> ITP(3-) + D-tagatofuranose 6-phosphate(2-)  (intracellular)
   Genes: MYO_12710 or MYO_128330

7. ATP:alpha-D-glucose 6-phosphotransferase, EC 2.7.1.1, 2.7.1.2
   H(+) + alpha-D-glucose 6-phosphate(2-) + ADP <=> ATP + alpha-D-glucose  (intracellular)
   Genes: MYO_120880 or MYO_126740

8. alpha-D-Glucose 6-phosphate phosphohydrolase, EC 3.1.3.9
   H2O + alpha-D-glucose 6-phosphate(2-) <=> phosphate + alpha-D-glucose  (intracellular)
   Genes: MYO_120880 or MYO_126740

9. UDP-glucose 4-epimerase, EC 5.1.3.2
   UDP-D-glucose(2-) <=> UDP-alpha-D-galactose  (intracellular)
   Genes: MYO_113870 or MYO_13470 or MYO_13600 or MetaCyc_GJOT_348_MONOMER or MetaCyc_GJOT_361_MONOMER or MetaCyc_GJOT_1391_MONOMER

10. UDP-D-galactopyranose furanomutase, EC 5.4.99.9
   UDP-alpha-D-galactose <=> UDP-alpha-D-galactofuranose  (intracellular)

Subsystem: Galactose metabolism